Histidine metabolism in Acinetobacter baumannii 3990
Subsystem of AGORA2 Acinetobacter baumannii 3990, a genome-scale metabolic model of Acinetobacter baumannii 3990, version 2.01. It holds 17 reactions and 24 genes.

1. ATP phosphoribosyltransferase (ATPPRT), EC 2.4.2.17
   ATP + 5-Phospho-alpha-D-ribose 1-diphosphate => Diphosphate + 1-(5-Phosphoribosyl)-ATP  (cytosol)
   Genes: 886888.3.3575_2.peg
   MetaNetX MNXR68424

2. phosphoribosyl-ATP pyrophosphatase (PRATPP), EC 3.6.1.31
   H2O + 1-(5-Phosphoribosyl)-ATP => H+ + Diphosphate + 1-(5-Phosphoribosyl)-AMP  (cytosol)
   Genes: 886888.3.3345_5_4.peg
   MetaNetX MNXR4426

3. phosphoribosyl-AMP cyclohydrolase (PRAMPC), EC 3.5.4.19
   H2O + 1-(5-Phosphoribosyl)-AMP => 1-(5-Phosphoribosyl)-5-[(5-phosphoribosylamino)methylideneamino]imidazole-4-carboxamide  (cytosol)
   Genes: 886888.3.3345_5_4.peg
   MetaNetX MNXR4424

4. 1-(5-phosphoribosyl)-5-[(5-phosphoribosylamino)methylideneamino)imidazole-4-carboxamide isomerase (PRMICI), EC 5.3.1.16
   1-(5-Phosphoribosyl)-5-[(5-phosphoribosylamino)methylideneamino]imidazole-4-carboxamide <=> 5-[(5-phospho-1-deoxyribulos-1-ylamino)methylideneamino]-1-(5-phosphoribosyl)imidazole-4-carboxamide  (cytosol)
   Genes: 886888.3.2009_6.peg
   MetaNetX MNXR4439

5. Imidazole-glycerol-3-phosphate synthase (IG3PS), EC 2.4.2.-
   L-glutamine + 5-[(5-phospho-1-deoxyribulos-1-ylamino)methylideneamino]-1-(5-phosphoribosyl)imidazole-4-carboxamide => 5-Amino-1-(5-Phospho-D-ribosyl)imidazole-4-carboxamide + D-erythro-1-(Imidazol-4-yl)glycerol 3-phosphate + L-glutamate + H+  (cytosol)
   Genes: 886888.3.2012_7.peg
   MetaNetX MNXR31741

6. imidazoleglycerol-phosphate dehydratase (IGPDH), EC 4.2.1.19
   D-erythro-1-(Imidazol-4-yl)glycerol 3-phosphate => H2O + 3-(Imidazol-4-yl)-2-oxopropyl phosphate  (cytosol)
   Genes: 886888.3.2013_8.peg
   MetaNetX MNXR3090

7. Histidinol-phosphate aminotransferase (EC 2.6.1.9) (HSTPTr)
   2-Oxoglutarate + L-Histidinol phosphate <=> L-glutamate + 3-(Imidazol-4-yl)-2-oxopropyl phosphate  (cytosol)
   Genes: 886888.3.3478_9.peg
   MetaNetX MNXR31722

8. histidinol-phosphatase (HISTP), EC 3.1.3.15
   H2O + L-Histidinol phosphate => L-Histidinol + phosphate  (cytosol)
   MetaNetX MNXR2969

9. histidinol dehydrogenase (HISTD), EC 1.1.1.23
   H2O + L-Histidinol + 2 NAD+ => 3 H+ + L-histidine + 2 NADH  (cytosol)
   Genes: 886888.3.3479_15.peg
   MetaNetX MNXR2968

10. Histidase (HISD), EC 4.3.1.3
   L-histidine => Ammonium + Urocanate  (cytosol)
   Genes: AB3990_RS0109085
   MetaNetX MNXR83116

11. Urocanase (URCN), EC 4.2.1.49
   H2O + Urocanate => 4-Imidazolone-5-propanoate  (cytosol)
   Genes: AB3990_RS0109090
   KEGG R02914; MetaNetX MNXR105150

12. Imidazolonepropionase (IZPN), EC 3.5.2.7
   4-Imidazolone-5-propanoate + H2O => N-Formimidoyl-L-glutamate + H+  (cytosol)
   Genes: AB3990_RS0109075
   Rhea 23663; KEGG R02288; MetaNetX MNXR100896

13. formimidoylglutamase (FGLU), EC 3.5.3.8
   N-Formimidoyl-L-glutamate + H2O + H+ => Formamide + L-glutamate  (cytosol)
   Genes: AB3990_RS0109070
   MetaNetX MNXR33152

14. L-histidinol:NAD+ oxidoreductase (HISTDOX)
   L-Histidinol + NAD+ <=> H+ + L-Histidinal + NADH  (cytosol)
   Genes: AB3990_RS0117890
   MetaNetX MNXR58251

15. L-histidinal:NAD+ oxidoreductase (HISTLOX)
   H2O + L-Histidinal + NAD+ => 2 H+ + L-histidine + NADH  (cytosol)
   Genes: AB3990_RS0117890
   MetaNetX MNXR59227

16. Imidazole Acetaldeyde Dehydrogenase (IMACTD), EC 1.2.1.3
   H2O + imidazole-4-acetaldehyde + NAD+ => 2 H+ + imidazol-4-ylacetate + NADH  (cytosol)
   Genes: AB3990_RS0106200 or AB3990_RS0112865 or AB3990_RS0116630 or AB3990_RS0109910 or AB3990_RS0111550 or AB3990_RS0119175 or AB3990_RS0112215 or AB3990_RS0104455
   Rhea 31062; KEGG R04065; MetaNetX MNXR95745

17. iad[c] amidohydrolase (INHINDH), EC 3.5.1.4
   H2O + Indole-3-acetamide => indole-3-acetate + Ammonium  (cytosol)
   Genes: AB3990_RS0102865 or AB3990_RS0115690 or AB3990_RS0111165 or AB3990_RS0103085
   MetaNetX MNXR81679

Genes: 886888.3.3575_2.peg, AB3990_RS0109070, AB3990_RS0109085, 886888.3.3479_15.peg, AB3990_RS0117890, 886888.3.3478_9.peg, 886888.3.2012_7.peg, 886888.3.2013_8.peg, AB3990_RS0106200, AB3990_RS0112865, AB3990_RS0116630, AB3990_RS0109910, AB3990_RS0111550, AB3990_RS0119175, AB3990_RS0112215, AB3990_RS0104455, AB3990_RS0102865, AB3990_RS0115690, AB3990_RS0111165, AB3990_RS0103085, AB3990_RS0109075, 886888.3.3345_5_4.peg, 886888.3.2009_6.peg, AB3990_RS0109090